Vitamin B6 metabolism in Alistipes putredinis DSM 17216
Subsystem of 445970.5 (emmamglass/ProbioticsAndWomensHealth), a genome-scale metabolic model of Alistipes putredinis DSM 17216. It holds 5 reactions and 5 genes.
The model file names no subsystems; reactions are grouped by the subsystem or pathway that their identifiers have in BiGG, VMH, KEGG or MetaCyc, so a group may be only a fragment of its pathway.
Gene identifiers with a prefix, such as rhj:HZY79_12550, appear to be sequence matches in KEGG and can belong to other species.

- 4-(Phosphonooxy)-threonine + NAD <=> 2-Amino-3-oxo-4-phosphonooxybutyrate + NADH + H+ in the cytosol. NAD-dependent threonine 4-phosphate dehydrogenase (EC 1.1.1.262), encoded by rhj:HZY79_12550 or afd:Alfi_1146.
- H+ + 2-Amino-3-oxo-4-phosphonooxybutyrate => CO2 + 3-Amino-2-oxopropyl phosphate in the cytosol. rxn05116, encoded by rhj:HZY79_12550 or afd:Alfi_1146.
- 3-Amino-2-oxopropyl phosphate + 1-deoxy-D-xylulose5-phosphate => Pyridoxine phosphate + 2 H2O + Phosphate + H+ in the cytosol. pyridoxine 5'-phosphate synthase (EC 2.6.99.2), encoded by ash:AL1_21860.
- 4-(Phosphonooxy)-threonine + 2-Oxoglutarate <=> 2-Oxo-3-hydroxy-4-phosphobutanoate + L-Glutamate in the cytosol. O-Phospho-4-hydroxy-L-threonine:2-oxoglutarate aminotransferase (EC 2.6.1.52), encoded by pcag:NCTC12856_00157.
- H2O + 4-(Phosphonooxy)-threonine => 4-Hydroxy-L-threonine + Phosphate in the cytosol. O-Phospho-4-hydroxy-L-threonine phospho-lyase (adding water) (EC 4.2.3.1), encoded by cai:Caci_2716.